D-galactose degradation I (Leloir pathway) in an organism or community that the file does not name
Subsystem of GCA_001025215.1 (dienerlab/2026_strain_course), a genome-scale metabolic model of an organism or community that the file does not name. It holds 14 reactions and 4 genes.

1. UDPglucose 4-epimerase (rxn00214_c0), EC 5.1.3.2
   UDP-glucose <=> UDP-galactose  (cytosol)
   Genes: AP012330_1_407
   MetaNetX MNXR105057

2. UDPglucose:alpha-D-galactose-1-phosphate uridylyltransferase (rxn00701_c0), EC 2.7.7.12
   UDP-glucose + D-Galactose 1-phosphate <=> Glucose-1-phosphate + UDP-galactose  (cytosol)
   Genes: AP012330_1_1448
   MetaNetX MNXR105090

3. alpha-D-Glucose 1-phosphate 1,6-phosphomutase (rxn00704_c0), EC 5.4.2.2
   Glucose-1-phosphate <=> D-glucose-6-phosphate  (cytosol)
   Genes: AP012330_1_369
   KEGG R08639; MetaNetX MNXR102548

4. alpha-D-glucose 1,6-phosphomutase (rxn12204_c0), EC 5.4.2.2
   Glucose-1-phosphate <=> beta-D-Glucose 6-phosphate  (cytosol)
   Genes: AP012330_1_369

5. UDP-N-acetyl-D-glucosamine 4-epimerase (rxn00295_c0), EC 5.1.3.2
   UDP-N-acetylglucosamine <=> UDP-N-acetyl-D-galactosamine  (cytosol)
   Genes: AP012330_1_407
   KEGG R00418; MetaNetX MNXR105027

6. D-Ribose 1,5-phosphomutase (rxn00778_c0), EC 5.4.2.2
   Ribose 1-phosphate <=> ribose-5-phosphate  (cytosol)
   Genes: AP012330_1_369
   MetaNetX MNXR106810

7. D-glucose 1-epimerase (rxn01171_c0), EC 5.1.3.3
   D-Glucose <=> beta-D-Glucose  (cytosol)

8. dTDPglucose 4-epimerase (rxn02138_c0), EC 5.1.3.2
   dTDPglucose <=> dTDP-galactose  (cytosol)
   Genes: AP012330_1_407
   KEGG R02984; MetaNetX MNXR107867

9. alpha-D-Hexose 1-phosphate 1,6-phosphomutase (rxn02379_c0), EC 5.4.2.2
   alpha-D-Hexose 1-phosphate <=> alpha-D-Hexose 6-phosphate  (cytosol)
   Genes: AP012330_1_369
   KEGG R03319; MetaNetX MNXR108091

10. aldose-1-epimerase (rxn08582_c0), EC 5.1.3.3
   beta D-Galactose <=> Galactose  (cytosol)
   MetaNetX MNXR99987

11. ATP:D-galactose 1-phosphotransferase (rxn00808_c0), EC 2.7.1.6
   ATP + Galactose => H+ + ADP + D-Galactose 1-phosphate  (cytosol)
   Genes: AP012330_1_1447
   KEGG R01092; MetaNetX MNXR99985

12. D-Ribose 1,5-phosphomutase (rxn15115_c0), EC 5.4.2.2
   Ribose 1-phosphate <=> alpha-D-Ribose 5-phosphate  (cytosol)
   Genes: AP012330_1_369

13. ATP:D-galactose 1-phosphotransferase (rxn15120_c0), EC 2.7.1.6
   ATP + beta D-Galactose => H+ + ADP + D-Galactose 1-phosphate  (cytosol)
   Genes: AP012330_1_1447

14. ATP:D-galactose 1-phosphotransferase (rxn15121_c0), EC 2.7.1.6
   ATP + alpha-D-Galactose => H+ + ADP + D-Galactose 1-phosphate  (cytosol)
   Genes: AP012330_1_1447